A KEGG organism pathway
Organism: Eubacterium eligens (Prokaryotes > Bacteria > Clostridia > Lachnospira)
Genes are placed on KEGG's reference pathway by orthology. The organism may not use every step.

Reaction sequence 1:
1) alpha-D-Glucose => alpha-D-Glucose 6-phosphate. ATP + alpha-D-Glucose <=> ADP + alpha-D-Glucose 6-phosphate (R01786, EC 2.7.1.2). Catalysed by glucokinase: EUBELI_01997.
2) alpha-D-Glucose 6-phosphate <=> D-Fructose 6-phosphate (R13199, EC 5.3.1.9). Catalysed by glucose-6-phosphate isomerase: EUBELI_00049.
3) D-Fructose 6-phosphate => D-Fructose 1,6-bisphosphate. ATP + D-Fructose 6-phosphate <=> ADP + D-Fructose 1,6-bisphosphate (R00756, EC 2.7.1.11). Catalysed by 6-phosphofructokinase 1: EUBELI_01680; ATP-dependent phosphofructokinase / diphosphate-dependent phosphofructokinase: EUBELI_00060, EUBELI_00064, EUBELI_00483.
4) D-Fructose 1,6-bisphosphate <=> Glycerone phosphate + D-Glyceraldehyde 3-phosphate (R01068, EC 4.1.2.13). Catalysed by fructose-bisphosphate aldolase, class II: EUBELI_01833.
5) Glycerone phosphate <=> D-Glyceraldehyde 3-phosphate. D-Glyceraldehyde 3-phosphate <=> Glycerone phosphate (R01015, EC 5.3.1.1). Catalysed by triosephosphate isomerase (TIM): EUBELI_01188.
6) D-Glyceraldehyde 3-phosphate <=> 3-Phospho-D-glyceroyl phosphate. D-Glyceraldehyde 3-phosphate + Orthophosphate + NAD+ <=> 3-Phospho-D-glyceroyl phosphate + NADH + H+ (R01061, EC 1.2.1.12). Catalysed by glyceraldehyde 3-phosphate dehydrogenase (phosphorylating): EUBELI_01190.
7) 3-Phospho-D-glyceroyl phosphate <=> 3-Phospho-D-glycerate. ATP + 3-Phospho-D-glycerate <=> ADP + 3-Phospho-D-glyceroyl phosphate (R01512, EC 2.7.2.3). Catalysed by phosphoglycerate kinase: EUBELI_01189.
8) 3-Phospho-D-glycerate <=> 2-Phospho-D-glycerate. 2-Phospho-D-glycerate <=> 3-Phospho-D-glycerate (R01518, EC 5.4.2.12). Catalysed by 2,3-bisphosphoglycerate-independent phosphoglycerate mutase: EUBELI_01187.
9) 2-Phospho-D-glycerate <=> Phosphoenolpyruvate. 2-Phospho-D-glycerate <=> Phosphoenolpyruvate + H2O (R00658, EC 4.2.1.11). Catalysed by enolase 1/2/3: EUBELI_01395.
10) Phosphoenolpyruvate => Pyruvate. ATP + Pyruvate <=> ADP + Phosphoenolpyruvate (R00200, EC 2.7.1.40). Catalysed by pyruvate kinase: EUBELI_01133.

Reaction sequence 2:
1) D-Fructose 6-phosphate + D-Glyceraldehyde 3-phosphate <=> D-Erythrose 4-phosphate + D-Xylulose 5-phosphate (R01067, EC 2.2.1.1). Catalysed by transketolase: EUBELI_02011.
2) D-Erythrose 4-phosphate + D-Fructose 6-phosphate <=> Sedoheptulose 7-phosphate + D-Glyceraldehyde 3-phosphate. Sedoheptulose 7-phosphate + D-Glyceraldehyde 3-phosphate <=> D-Erythrose 4-phosphate + D-Fructose 6-phosphate (R08575, EC 2.2.1.2). Catalysed by transaldolase: EUBELI_00619.
3) Sedoheptulose 7-phosphate + D-Glyceraldehyde 3-phosphate <=> D-Ribose 5-phosphate + D-Xylulose 5-phosphate (R01641, EC 2.2.1.1). Catalysed by transketolase: EUBELI_02011.
4) D-Xylulose 5-phosphate <=> D-Ribulose 5-phosphate. D-Ribulose 5-phosphate <=> D-Xylulose 5-phosphate (R01529, EC 5.1.3.1). Catalysed by ribulose-phosphate 3-epimerase: EUBELI_00259, EUBELI_00723.
5) D-Ribulose 5-phosphate <=> D-Ribose 5-phosphate. D-Ribose 5-phosphate <=> D-Ribulose 5-phosphate (R01056, EC 5.3.1.6). Catalysed by ribose 5-phosphate isomerase B: EUBELI_01939.

Reaction sequence 3:
1) 3-Phospho-D-glycerate => 3-Phosphonooxypyruvate. 3-Phospho-D-glycerate + NAD+ <=> 3-Phosphonooxypyruvate + NADH + H+ (R01513, EC 1.1.1.95). Catalysed by D-3-phosphoglycerate dehydrogenase / 2-oxoglutarate reductase: EUBELI_00765.
2) 3-Phosphonooxypyruvate => O-Phospho-L-serine. O-Phospho-L-serine + 2-Oxoglutarate <=> 3-Phosphonooxypyruvate + L-Glutamate (R04173, EC 2.6.1.52). Catalysed by phosphoserine aminotransferase: EUBELI_00764.
3) O-Phospho-L-serine => L-Serine. O-Phospho-L-serine + H2O <=> L-Serine + Orthophosphate (R00582, EC 3.1.3.3). Catalysed by phosphoserine / homoserine phosphotransferase: EUBELI_20125.

Reaction sequence 4:
1) Oxaloacetate + Acetyl-CoA <=> Citrate. Citrate + CoA <=> Acetyl-CoA + H2O + Oxaloacetate (R00351, EC 2.3.3.1, 2.3.3.5). Catalysed by citrate synthase: EUBELI_00356, EUBELI_20588, EUBELI_20659.
2) Citrate => Isocitrate. Citrate <=> cis-Aconitate + H2O (R01325, EC 4.2.1.3). Catalysed by aconitate hydratase: EUBELI_01974. Then: Isocitrate <=> cis-Aconitate + H2O (R01900, EC 4.2.1.3). Catalysed by aconitate hydratase: EUBELI_01974. Alternatively: Citrate <=> Isocitrate (R01324, EC 4.2.1.3). Catalysed by aconitate hydratase: EUBELI_01974.
3) Isocitrate => 2-Oxoglutarate. Isocitrate + NADP+ <=> Oxalosuccinate + NADPH + H+ (R01899, EC 1.1.1.42). Catalysed by isocitrate dehydrogenase: EUBELI_01275. Then: Oxalosuccinate <=> 2-Oxoglutarate + CO2 (R00268, EC 1.1.1.42). Catalysed by isocitrate dehydrogenase: EUBELI_01275. Alternatively: Isocitrate + NADP+ <=> 2-Oxoglutarate + CO2 + NADPH + H+ (R00267, EC 1.1.1.42). Catalysed by isocitrate dehydrogenase: EUBELI_01275.

Reaction sequence 5:
1) L-Serine => O-Acetyl-L-serine. L-Serine + Acetyl-CoA <=> O-Acetyl-L-serine + CoA (R00586, EC 2.3.1.30). Catalysed by serine O-acetyltransferase: EUBELI_00489.
2) O-Acetyl-L-serine + Hydrogen sulfide => L-Cysteine. O-Acetyl-L-serine + Hydrogen sulfide <=> L-Cysteine + Acetate (R00897, EC 2.5.1.47). Catalysed by cysteine synthase: EUBELI_00048, EUBELI_00752.

Reaction sequence 6:
1) Acetyl-CoA <=> Acetyl phosphate. Acetyl-CoA + Orthophosphate <=> CoA + Acetyl phosphate (R00230, EC 2.3.1.8). Catalysed by phosphate acetyltransferase: EUBELI_01065.
2) Acetyl phosphate <=> Acetate. ATP + Acetate <=> ADP + Acetyl phosphate (R00315, EC 2.7.2.1). Catalysed by acetate kinase: EUBELI_01064.

Reaction sequence 7 (genes listed for only part of it):
1) D-Gluconic acid => 2-Dehydro-3-deoxy-D-gluconate. Reaction R01538. No gene is listed for this step.
2) 2-Dehydro-3-deoxy-D-gluconate => 2-Dehydro-3-deoxy-6-phospho-D-gluconate. ATP + 2-Dehydro-3-deoxy-D-gluconate <=> ADP + 2-Dehydro-3-deoxy-6-phospho-D-gluconate (R01541, EC 2.7.1.45). Catalysed by 2-dehydro-3-deoxygluconokinase: EUBELI_00036, EUBELI_00912, EUBELI_20085.
3) 2-Dehydro-3-deoxy-6-phospho-D-gluconate <=> D-Glyceraldehyde 3-phosphate + Pyruvate (R05605, EC 4.1.2.14). Catalysed by 2-dehydro-3-deoxyphosphogluconate aldolase / (4S)-4-hydroxy-2-oxoglutarate aldolase: EUBELI_01254.
4) D-Glyceraldehyde 3-phosphate <=> 3-Phospho-D-glyceroyl phosphate. Reaction R01061 (EUBELI_01190), as in step 6 of reaction sequence 1.
5) 3-Phospho-D-glyceroyl phosphate <=> 3-Phospho-D-glycerate. Reaction R01512 (EUBELI_01189), as in step 7 of reaction sequence 1.

Further reactions:
Acetyl-CoA => Malonyl-CoA. ATP + Acetyl-CoA + HCO3- <=> ADP + Orthophosphate + Malonyl-CoA (R00742, EC 6.4.1.2). Catalysed by acetyl-CoA carboxylase, biotin carboxylase subunit: EUBELI_01726; acetyl-CoA carboxylase carboxyl transferase subunit alpha: EUBELI_01724, EUBELI_20276; acetyl-CoA carboxylase carboxyl transferase subunit beta: EUBELI_01725, EUBELI_20277; acetyl-CoA carboxylase biotin carboxyl carrier protein: EUBELI_01727.
Fumarate <=> (S)-Malate. (S)-Malate <=> Fumarate + H2O (R01082, EC 4.2.1.2). Catalysed by fumarate hydratase subunit alpha: EUBELI_00009; fumarate hydratase subunit beta: EUBELI_00010.
(S)-3-Hydroxybutanoyl-CoA <=> Acetoacetyl-CoA. (S)-3-Hydroxybutanoyl-CoA + NAD+ <=> Acetoacetyl-CoA + NADH + H+ (R01975, EC 1.1.1.35). Catalysed by 3-hydroxyacyl-CoA dehydrogenase: EUBELI_01653.
Acetyl-CoA <=> Pyruvate. 2 Reduced ferredoxin + Acetyl-CoA + CO2 + 2 H+ <=> 2 Oxidized ferredoxin + Pyruvate + CoA (R01196, EC 1.2.7.1). Catalysed by pyruvate-ferredoxin/flavodoxin oxidoreductase: EUBELI_00741.
D-Erythrose 4-phosphate + Glycerone phosphate => Sedoheptulose 1,7-bisphosphate. Sedoheptulose 1,7-bisphosphate <=> Glycerone phosphate + D-Erythrose 4-phosphate (R01829, EC 4.1.2.13). Catalysed by fructose-bisphosphate aldolase, class II: EUBELI_01833.
Acetyl-CoA <=> Pyruvate. Pyruvate + CoA + Oxidized flavodoxin <=> Acetyl-CoA + CO2 + Reduced flavodoxin (R10866, EC 1.2.8.1). Catalysed by pyruvate-ferredoxin/flavodoxin oxidoreductase: EUBELI_00741.
Pyruvate => Phosphoenolpyruvate. ATP + Pyruvate + Orthophosphate <=> AMP + Phosphoenolpyruvate + Diphosphate (R00206, EC 2.7.9.1). Catalysed by pyruvate, orthophosphate dikinase: EUBELI_01258.
Glycine => L-Serine. 5,10-Methylenetetrahydrofolate + Glycine + H2O <=> Tetrahydrofolate + L-Serine (R00945, EC 2.1.2.1). Catalysed by glycine hydroxymethyltransferase: EUBELI_00581.
D-Glycerate => 2-Phospho-D-glycerate. D-Glycerate + ATP <=> 2-Phospho-D-glycerate + ADP (R08572, EC 2.7.1.165). Catalysed by glycerate 2-kinase: EUBELI_01261.
D-Glucono-1,5-lactone 6-phosphate => 6-Phospho-D-gluconate. D-Glucono-1,5-lactone 6-phosphate + H2O <=> 6-Phospho-D-gluconate (R02035, EC 3.1.1.31). Catalysed by 6-phosphogluconolactonase: EUBELI_01332.
(S)-Malate <=> Pyruvate. (S)-Malate + NAD+ <=> Pyruvate + CO2 + NADH + H+ (R00214, EC 1.1.1.38). Catalysed by malate dehydrogenase (oxaloacetate-decarboxylating): EUBELI_01448.
Formate + Tetrahydrofolate => 10-Formyltetrahydrofolate. Tetrahydrofolate + Formate + ATP <=> ADP + Orthophosphate + 10-Formyltetrahydrofolate (R00943, EC 6.3.4.3). Catalysed by formate--tetrahydrofolate ligase: EUBELI_01474.
10-Formyltetrahydrofolate => 5,10-Methenyltetrahydrofolate. 5,10-Methenyltetrahydrofolate + H2O <=> 10-Formyltetrahydrofolate + H+ (R01655, EC 3.5.4.9). Catalysed by methylenetetrahydrofolate dehydrogenase (NADP+) / methenyltetrahydrofolate cyclohydrolase: EUBELI_00435.
5,10-Methenyltetrahydrofolate => 5,10-Methylenetetrahydrofolate. 5,10-Methylenetetrahydrofolate + NADP+ <=> 5,10-Methenyltetrahydrofolate + NADPH (R01220, EC 1.5.1.5). Catalysed by methylenetetrahydrofolate dehydrogenase (NADP+) / methenyltetrahydrofolate cyclohydrolase: EUBELI_00435.
Oxaloacetate => Phosphoenolpyruvate. ATP + Oxaloacetate <=> ADP + Phosphoenolpyruvate + CO2 (R00341, EC 4.1.1.49). Catalysed by phosphoenolpyruvate carboxykinase (ATP): EUBELI_01169.
D-Ribose 5-phosphate <=> 5-Phospho-alpha-D-ribose 1-diphosphate. ATP + D-Ribose 5-phosphate <=> AMP + 5-Phospho-alpha-D-ribose 1-diphosphate (R01049, EC 2.7.6.1). Catalysed by ribose-phosphate pyrophosphokinase: EUBELI_01922.
(S)-3-Hydroxybutanoyl-CoA <=> Acetoacetyl-CoA. (S)-3-Hydroxybutanoyl-CoA + NADP+ <=> Acetoacetyl-CoA + NADPH + H+ (R01976, EC 1.1.1.157). Catalysed by 3-hydroxybutyryl-CoA dehydrogenase: EUBELI_01653.
alpha-D-Glucose 6-phosphate <=> beta-D-Fructose 6-phosphate (R02740, EC 5.3.1.9). Catalysed by glucose-6-phosphate isomerase: EUBELI_00049.
L-Serine => Ammonia + Pyruvate. L-Serine <=> Pyruvate + Ammonia (R00220, EC 4.3.1.17, 4.3.1.19). Catalysed by L-serine dehydratase: EUBELI_20337, EUBELI_20338; threonine dehydratase: EUBELI_01056.
Ammonia => Carbamoyl phosphate. ATP + Ammonia + HCO3- <=> ADP + Carbamoyl phosphate + H2O (R00150, EC 2.7.2.2). Catalysed by carbamate kinase: EUBELI_00708.

This pathway is Carbon metabolism - Eubacterium eligens.
KEGG pathway eel01200
Class: Pathway map

Modules complete in this genome:
Serine biosynthesis, glycerate-3P => serine (M00020)
Cysteine biosynthesis, serine => cysteine (M00021)
Citrate cycle, first carbon oxidation, oxaloacetate => 2-oxoglutarate (M00010)
Glycolysis, core module involving three-carbon compounds (M00002)
PRPP biosynthesis, ribose-5P => PRPP (M00005)
Glycolysis (Embden-Meyerhof pathway), glucose => pyruvate (M00001)
Pentose phosphate pathway, non-oxidative phase, fructose-6P => ribose-5P (M00007)
Phosphate acetyltransferase-acetate kinase pathway, acetyl-CoA => acetate (M00579)
Pyruvate oxidation, pyruvate => acetyl-CoA (M00307)
